KBase model GCF_000830885.1: Citrate cycle (TCA cycle)
Organism: Dehalococcoides mccartyi CG5
6 reactions and 6 genes.
The model file names no subsystems; reactions are grouped by the subsystem or pathway that their identifiers have in BiGG, VMH, KEGG or MetaCyc, so a group may be only a fragment of its pathway.

1. (S)-malate:NAD+ oxidoreductase (rxn00248_c0), EC 1.1.1.299, 1.1.1.37
   NAD + L-Malate <=> NADH + Oxaloacetate + H+  (cytosol)
   Genes: X794_RS01620

2. acetyl-CoA:oxaloacetate C-acetyltransferase (thioester-hydrolysing) (rxn00256_c0), EC 2.3.3.1, 2.3.3.16, 2.3.3.3
   H2O + Acetyl-CoA + Oxaloacetate => CoA + H+ + Citrate  (cytosol)

3. citrate hydro-lyase (cis-aconitate-forming) (rxn00974_c0), EC 4.2.1.3, 4.2.1.4
   Citrate <=> H2O + cis-Aconitate  (cytosol)
   Genes: X794_RS01605 or X794_RS01610

4. isocitrate hydro-lyase (cis-aconitate-forming) (rxn01388_c0), EC 4.2.1.3
   Isocitrate <=> H2O + cis-Aconitate  (cytosol)
   Genes: X794_RS01605 or X794_RS01610

5. Isocitrate:NAD+ oxidoreductase (decarboxylating) (rxn00505_c0), EC 1.1.1.286, 1.1.1.41
   NAD + Isocitrate => NADH + CO2 + 2-Oxoglutarate  (cytosol)
   Genes: X794_RS01615

6. (S)-malate hydro-lyase (fumarate-forming) (rxn00799_c0), EC 4.2.1.2
   L-Malate <=> H2O + Fumarate  (cytosol)
   Genes: X794_RS01635 and X794_RS01630

Genes: X794_RS01620, X794_RS01615, X794_RS01635, X794_RS01630, X794_RS01605, X794_RS01610